Chloroalkane and chloroalkene degradation - Escherichia coli W
KEGG pathway elw00625
Organism: Escherichia coli W (Prokaryotes > Bacteria > Enterobacteria > Escherichia)
Derived from the reference map by orthology, which does not show that the pathway is active here.
Class: Metabolism > Xenobiotics biodegradation and metabolism

Reactions:
  trans-3-Chloro-2-propene-1-ol => trans-3-Chloroallyl aldehyde. trans-3-Chloro-2-propene-1-ol + NAD+ <=> trans-3-Chloroallyl aldehyde + NADH + H+ (R05233, EC 1.1.1.1). Catalysed by S-(hydroxymethyl)glutathione dehydrogenase / alcohol dehydrogenase: frmA (ECW_m0434); acetaldehyde dehydrogenase / alcohol dehydrogenase: adhE (ECW_m1331); alcohol dehydrogenase, propanol-preferring: adhP (ECW_m1606); alcohol dehydrogenase: yiaY (ECW_m3864).
  cis-3-Chloro-2-propene-1-ol => cis-3-Chloroallyl aldehyde. cis-3-Chloro-2-propene-1-ol + NAD+ <=> cis-3-Chloroallyl aldehyde + NADH + H+ (R05234, EC 1.1.1.1). Catalysed by S-(hydroxymethyl)glutathione dehydrogenase / alcohol dehydrogenase: frmA; acetaldehyde dehydrogenase / alcohol dehydrogenase: adhE; alcohol dehydrogenase, propanol-preferring: adhP; alcohol dehydrogenase: yiaY.
